Cardiolipin Biosynthesis CL(22:6(4Z,7Z,10Z,13Z,16Z,19Z)/16:0/22:6(4Z,7Z,10Z,13Z,16Z,19Z)/18:2(9Z,12Z)) (SMP0080358, PW081374)

Organism: Bos taurus
Category: Metabolic

Summary
Cardiolipin (CL) is an important component of the inner mitochondrial membrane where it constitutes about 20% of the total lipid composition. It is essential for the optimal function of numerous enzymes that are involved in mitochondrial energy metabolism. (Wikipedia) Cardiolipin biosynthesis occurs mainly in the mitochondria, but there also exists an alternative synthesis route for CDP-diacylglycerol that takes place in the endoplasmic reticulum. This second route may supplement this pathway. All membrane-localized enzymes are coloured dark green in the image. First, dihydroxyacetone phosphate (or glycerone phosphate) from glycolysis is used by the cytosolic enzyme glycerol-3-phosphate dehydrogenase [NAD(+)] to synthesize sn-glycerol 3-phosphate. Second, the mitochondrial outer membrane enzyme glycerol-3-phosphate acyltransferase esterifies an acyl-group to the sn-1 position of sn-glycerol 3-phosphate to form 1-acyl-sn-glycerol 3-phosphate (lysophosphatidic acid or LPA). Third, the enzyme 1-acyl-sn-glycerol-3-phosphate acyltransferase converts LPA into phosphatidic acid (PA or 1,2-diacyl-sn-glycerol 3-phosphate) by esterifying an acyl-group to the sn-2 position of the glycerol backbone. PA is then transferred to the inner mitochondrial membrane to continue cardiolipin synthesis. Fourth, magnesium-dependent phosphatidate cytidylyltransferase catalyzes the conversion of PA into CDP-diacylglycerol. Fifth, CDP-diacylglycerol--glycerol-3-phosphate 3-phosphatidyltransferase synthesizes phosphatidylglycerophosphate (PGP). Sixth, phosphatidylglycerophosphatase and protein-tyrosine phosphatase dephosphorylates PGP to form phosphatidylglycerol (PG). Last, cardiolipin synthase catalyzes the synthesis of cardiolipin by transferring a phosphatidyl group from a second CDP-diacylglycerol to PG. It requires a divalent metal cation cofactor.

Reactions
1. NADH + Dihydroxyacetone phosphate + Hydrogen Ion => NAD + Glycerol 3-phosphate; catalysed by Glycerol-3-phosphate dehydrogenase [NAD(+)], cytoplasmic (GPD1)
2. Docosahexaenoyl-CoA + Glycerol 3-phosphate => Coenzyme A + LPA(22:6(4Z,7Z,10Z,13Z,16Z,19Z)/0:0); catalysed by Dihydroxyacetone phosphate acyltransferase (GNPAT)
3. Palmityl-CoA + LPA(22:6(4Z,7Z,10Z,13Z,16Z,19Z)/0:0) => Coenzyme A + PA(22:6(4Z,7Z,10Z,13Z,16Z,19Z)/16:0); catalysed by 1-acyl-sn-glycerol-3-phosphate acyltransferase delta (AGPAT4)
4. Transport: PA(22:6(4Z,7Z,10Z,13Z,16Z,19Z)/16:0) [Mitochondrial Outer Membrane] => PA(22:6(4Z,7Z,10Z,13Z,16Z,19Z)/16:0) [Mitochondrial Inner Membrane]
5. Cytidine triphosphate + PA(22:6(4Z,7Z,10Z,13Z,16Z,19Z)/16:0) => Pyrophosphate + CDP-DG(22:6(4Z,7Z,10Z,13Z,16Z,19Z)/16:0); catalysed by Phosphatidate cytidylyltransferase 2 (CDS2); EC 2.7.7.41
6. CDP-DG(22:6(4Z,7Z,10Z,13Z,16Z,19Z)/16:0) + Glycerol 3-phosphate => Cytidine monophosphate + PGP(22:6(4Z,7Z,10Z,13Z,16Z,19Z)/16:0); catalysed by CDP-diacylglycerol--glycerol-3-phosphate 3-phosphatidyltransferase, mitochondrial (PGS1); EC 2.7.8.5
7. Water + PGP(22:6(4Z,7Z,10Z,13Z,16Z,19Z)/16:0) => Phosphate + PG(22:6(4Z,7Z,10Z,13Z,16Z,19Z)/16:0); catalysed by Protein tyrosine phosphatase, mitochondrial 1 (PTPMT1)
8. CDP-DG(22:6(4Z,7Z,10Z,13Z,16Z,19Z)/18:2(9Z,12Z)) + PG(22:6(4Z,7Z,10Z,13Z,16Z,19Z)/16:0) => Cytidine monophosphate + CL(22:6(4Z,7Z,10Z,13Z,16Z,19Z)/16:0/22:6(4Z,7Z,10Z,13Z,16Z,19Z)/18:2(9Z,12Z)); catalysed by CRLS1 protein (CRLS1)

Linked pathways
Glycolysis via Dihydroxyacetone phosphate

Proteins
Glycerol-3-phosphate dehydrogenase [NAD(+)], cytoplasmic (GPD1, Q5EA88); Phosphatidate cytidylyltransferase 2 (CDS2, A0JNC1); Dihydroxyacetone phosphate acyltransferase (GNPAT, A4IF87); CDP-diacylglycerol--glycerol-3-phosphate 3-phosphatidyltransferase, mitochondrial (PGS1, Q2KJ28); CRLS1 protein (CRLS1, A5PJS7); Protein tyrosine phosphatase, mitochondrial 1 (PTPMT1, Q2NKZ7); 1-acyl-sn-glycerol-3-phosphate acyltransferase delta (AGPAT4, Q5E9R2)

Metabolites
CDP-DG(22:6(4Z,7Z,10Z,13Z,16Z,19Z)/16:0); CDP-DG(22:6(4Z,7Z,10Z,13Z,16Z,19Z)/18:2(9Z,12Z)); CL(22:6(4Z,7Z,10Z,13Z,16Z,19Z)/16:0/22:6(4Z,7Z,10Z,13Z,16Z,19Z)/18:2(9Z,12Z)); Coenzyme A; Cytidine monophosphate; Cytidine triphosphate; Dihydroxyacetone phosphate; Docosahexaenoyl-CoA; Glycerol 3-phosphate; Hydrogen Ion; LPA(22:6(4Z,7Z,10Z,13Z,16Z,19Z)/0:0); NAD; NADH; PA(22:6(4Z,7Z,10Z,13Z,16Z,19Z)/16:0); PG(22:6(4Z,7Z,10Z,13Z,16Z,19Z)/16:0); PGP(22:6(4Z,7Z,10Z,13Z,16Z,19Z)/16:0); Palmityl-CoA; Phosphate; Pyrophosphate; Water